One subsystem of B2M13 (sirno/niche_expansion_data), a genome-scale metabolic model of an organism or community that the file does not name: 3 reactions and 1 gene.
The model file names no subsystems; reactions are grouped by the subsystem or pathway that their identifiers have in BiGG, VMH, KEGG or MetaCyc, so a group may be only a fragment of its pathway.

1. FMN dependent monooxygenase  hexanesulfonate
   O2 + Flavin mononucleotide reduced + Hexanesulfonate -> FMN + H+ + H2O + Sulfite + Hexanal  (cytosol)

2. Sulfite reductase  NADPH2, EC 1.8.1.2
   4 H+ + 3 Nicotinamide adenine dinucleotide phosphate - reduced + Sulfite -> 3 H2O + Hydrogen sulfide + 3 Nicotinamide adenine dinucleotide phosphate  (cytosol)
   Genes: SEED_fig_6666666_289157_peg_520

3. FMN dependent monooxygenase  taurine
   O2 + Taurine + Flavin mononucleotide reduced -> FMN + H+ + H2O + Sulfite + Aminoacetaldehyde  (cytosol)

Subsystem: Phosphate and sulfur